GCA_000012845.1 (dienerlab/2026_strain_course): NAD de novo biosynthesis III
Organism: an organism or community that the file does not name
6 reactions and 4 genes.

reaction | equation | compartment | EC | gene rule | PMID
ATP:nicotinamide-nucleotide adenylyltransferase | ATP + Nicotinamide ribonucleotide ⇌ NAD + PPi | cytosol | 2.7.7.18 | CP000140_1_156 | -
glycerone phosphate:iminosuccinate alkyltransferase (cyclizing) | Iminoaspartate + Glycerone-phosphate → 2 H2O + Phosphate + Quinolinate | cytosol | 2.5.1.72 | CP000140_1_3033 | -
Nicotinate-nucleotide:pyrophosphate phosphoribosyltransferase (carboxylating) | H+ + PRPP + Quinolinate → CO2 + PPi + Nicotinate ribonucleotide | cytosol | 2.4.2.19 | CP000140_1_2117 | -
ATP:nicotinamide-nucleotide adenylyltransferase | ATP + Nicotinate ribonucleotide ⇌ PPi + Deamido-NAD | cytosol | 2.7.7.18 | CP000140_1_156 | -
deamido-NAD+:ammonia ligase (AMP-forming) | ATP + NH3 + Deamido-NAD → 2 H+ + NAD + AMP + PPi | cytosol | 6.3.5.1 | CP000140_1_324 | -
Deamido-NAD+:L-glutamine amido-ligase (AMP-forming) | H2O + ATP + L-Glutamine + Deamido-NAD → 2 H+ + NAD + AMP + L-Glutamate + PPi | cytosol | 6.3.5.1 | CP000140_1_324 | -

Genes: CP000140_1_156, CP000140_1_324, CP000140_1_2117, CP000140_1_3033